A KEGG organism pathway
Organism: Macrococcus armenti (Prokaryotes > Bacteria > Bacilli > Macrococcus)
Genes are placed on KEGG's reference pathway by orthology. The organism may not use every step.

[Reaction sequence 1]
1. Acetyl-[acyl-carrier protein] + Malonyl-[acyl-carrier protein] => Acetoacetyl-[acp]. Acetyl-[acyl-carrier protein] + Malonyl-[acyl-carrier protein] <=> Acetoacetyl-[acp] + CO2 + Acyl-carrier protein (R04355, EC 2.3.1.179). Catalysed by 3-oxoacyl-[acyl-carrier-protein] synthase II: fabF (LAU42_03535).
2. Acetoacetyl-[acp] => (3R)-3-Hydroxybutanoyl-[acyl-carrier protein]. (3R)-3-Hydroxybutanoyl-[acyl-carrier protein] + NADP+ <=> Acetoacetyl-[acp] + NADPH + H+ (R04533, EC 1.1.1.100). Catalysed by 3-oxoacyl-[acyl-carrier protein] reductase: LAU42_00245, LAU42_02125, fabG (LAU42_04730), LAU42_05075.
3. (3R)-3-Hydroxybutanoyl-[acyl-carrier protein] => But-2-enoyl-[acyl-carrier protein]. (3R)-3-Hydroxybutanoyl-[acyl-carrier protein] <=> But-2-enoyl-[acyl-carrier protein] + H2O (R04428, EC 4.2.1.59). Catalysed by 3-hydroxyacyl-[acyl-carrier-protein] dehydratase: fabZ (LAU42_10470).
4. But-2-enoyl-[acyl-carrier protein] => Butyryl-[acp]. Butyryl-[acp] + NAD+ <=> But-2-enoyl-[acyl-carrier protein] + NADH + H+ (R04429, EC 1.3.1.9). Catalysed by enoyl-[acyl-carrier protein] reductase I: fabI (LAU42_03670). Alternatively: Butyryl-[acp] + NADP+ <=> But-2-enoyl-[acyl-carrier protein] + NADPH + H+ (R04430, EC 1.3.1.10). Catalysed by enoyl-[acyl-carrier protein] reductase I: fabI.
5. Butyryl-[acp] + Malonyl-[acyl-carrier protein] => 3-Oxohexanoyl-[acp]. Butyryl-[acp] + Malonyl-[acyl-carrier protein] <=> 3-Oxohexanoyl-[acp] + CO2 + Acyl-carrier protein (R04952, EC 2.3.1.179). Catalysed by 3-oxoacyl-[acyl-carrier-protein] synthase II: fabF.
6. 3-Oxohexanoyl-[acp] => (3R)-3-Hydroxyhexanoyl-[acyl-carrier protein]. (3R)-3-Hydroxyhexanoyl-[acyl-carrier protein] + NADP+ <=> 3-Oxohexanoyl-[acp] + NADPH + H+ (R04953, EC 1.1.1.100). Catalysed by 3-oxoacyl-[acyl-carrier protein] reductase: LAU42_00245, LAU42_02125, fabG, LAU42_05075.
7. (3R)-3-Hydroxyhexanoyl-[acyl-carrier protein] => trans-Hex-2-enoyl-[acp]. (3R)-3-Hydroxyhexanoyl-[acyl-carrier protein] <=> trans-Hex-2-enoyl-[acp] + H2O (R04954, EC 4.2.1.59). Catalysed by 3-hydroxyacyl-[acyl-carrier-protein] dehydratase: fabZ.
8. trans-Hex-2-enoyl-[acp] => Hexanoyl-[acp]. Hexanoyl-[acp] + NAD+ <=> trans-Hex-2-enoyl-[acp] + NADH + H+ (R04955, EC 1.3.1.9). Catalysed by enoyl-[acyl-carrier protein] reductase I: fabI. Alternatively: Hexanoyl-[acp] + NADP+ <=> trans-Hex-2-enoyl-[acp] + NADPH + H+ (R04956, EC 1.3.1.10). Catalysed by enoyl-[acyl-carrier protein] reductase I: fabI.
9. Hexanoyl-[acp] + Malonyl-[acyl-carrier protein] => 3-Oxooctanoyl-[acp]. Hexanoyl-[acp] + Malonyl-[acyl-carrier protein] <=> 3-Oxooctanoyl-[acp] + CO2 + Acyl-carrier protein (R04957, EC 2.3.1.179). Catalysed by 3-oxoacyl-[acyl-carrier-protein] synthase II: fabF.
10. 3-Oxooctanoyl-[acp] => (3R)-3-Hydroxyoctanoyl-[acyl-carrier protein]. (3R)-3-Hydroxyoctanoyl-[acyl-carrier protein] + NADP+ <=> 3-Oxooctanoyl-[acp] + NADPH + H+ (R04536, EC 1.1.1.100). Catalysed by 3-oxoacyl-[acyl-carrier protein] reductase: LAU42_00245, LAU42_02125, fabG, LAU42_05075.
11. (3R)-3-Hydroxyoctanoyl-[acyl-carrier protein] => trans-Oct-2-enoyl-[acp]. (3R)-3-Hydroxyoctanoyl-[acyl-carrier protein] <=> trans-Oct-2-enoyl-[acp] + H2O (R04537, EC 4.2.1.59). Catalysed by 3-hydroxyacyl-[acyl-carrier-protein] dehydratase: fabZ.
12. trans-Oct-2-enoyl-[acp] => Octanoyl-[acp]. Octanoyl-[acp] + NAD+ <=> trans-Oct-2-enoyl-[acp] + NADH + H+ (R04958, EC 1.3.1.9). Catalysed by enoyl-[acyl-carrier protein] reductase I: fabI. Alternatively: Octanoyl-[acp] + NADP+ <=> trans-Oct-2-enoyl-[acp] + NADPH + H+ (R04959, EC 1.3.1.10). Catalysed by enoyl-[acyl-carrier protein] reductase I: fabI.
13. Octanoyl-[acp] + Malonyl-[acyl-carrier protein] => 3-Oxodecanoyl-[acp]. Octanoyl-[acp] + Malonyl-[acyl-carrier protein] <=> 3-Oxodecanoyl-[acp] + CO2 + Acyl-carrier protein (R04960, EC 2.3.1.179). Catalysed by 3-oxoacyl-[acyl-carrier-protein] synthase II: fabF.
14. 3-Oxodecanoyl-[acp] => (3R)-3-Hydroxydecanoyl-[acyl-carrier protein]. (3R)-3-Hydroxydecanoyl-[acyl-carrier protein] + NADP+ <=> 3-Oxodecanoyl-[acp] + NADPH (R04534, EC 1.1.1.100). Catalysed by 3-oxoacyl-[acyl-carrier protein] reductase: LAU42_00245, LAU42_02125, fabG, LAU42_05075.
15. (3R)-3-Hydroxydecanoyl-[acyl-carrier protein] => trans-Dec-2-enoyl-[acp]. (3R)-3-Hydroxydecanoyl-[acyl-carrier protein] <=> trans-Dec-2-enoyl-[acp] + H2O (R04535, EC 4.2.1.59). Catalysed by 3-hydroxyacyl-[acyl-carrier-protein] dehydratase: fabZ.
16. trans-Dec-2-enoyl-[acp] => Decanoyl-[acp]. Decanoyl-[acp] + NAD+ <=> trans-Dec-2-enoyl-[acp] + NADH + H+ (R04961, EC 1.3.1.9). Catalysed by enoyl-[acyl-carrier protein] reductase I: fabI. Alternatively: Decanoyl-[acp] + NADP+ <=> trans-Dec-2-enoyl-[acp] + NADPH + H+ (R04962, EC 1.3.1.10). Catalysed by enoyl-[acyl-carrier protein] reductase I: fabI.
17. Decanoyl-[acp] + Malonyl-[acyl-carrier protein] => 3-Oxododecanoyl-[acp]. Decanoyl-[acp] + Malonyl-[acyl-carrier protein] <=> 3-Oxododecanoyl-[acp] + CO2 + Acyl-carrier protein (R04963, EC 2.3.1.179). Catalysed by 3-oxoacyl-[acyl-carrier-protein] synthase II: fabF.
18. 3-Oxododecanoyl-[acp] => (3R)-3-Hydroxydodecanoyl-[acyl-carrier protein]. (3R)-3-Hydroxydodecanoyl-[acyl-carrier protein] + NADP+ <=> 3-Oxododecanoyl-[acp] + NADPH + H+ (R04964, EC 1.1.1.100). Catalysed by 3-oxoacyl-[acyl-carrier protein] reductase: LAU42_00245, LAU42_02125, fabG, LAU42_05075.
19. (3R)-3-Hydroxydodecanoyl-[acyl-carrier protein] => trans-Dodec-2-enoyl-[acp]. (3R)-3-Hydroxydodecanoyl-[acyl-carrier protein] <=> trans-Dodec-2-enoyl-[acp] + H2O (R04965, EC 4.2.1.59). Catalysed by 3-hydroxyacyl-[acyl-carrier-protein] dehydratase: fabZ.
20. trans-Dodec-2-enoyl-[acp] => Dodecanoyl-[acyl-carrier protein]. Dodecanoyl-[acyl-carrier protein] + NAD+ <=> trans-Dodec-2-enoyl-[acp] + NADH + H+ (R04724, EC 1.3.1.9). Catalysed by enoyl-[acyl-carrier protein] reductase I: fabI. Alternatively: Dodecanoyl-[acyl-carrier protein] + NADP+ <=> trans-Dodec-2-enoyl-[acp] + NADPH + H+ (R04725, EC 1.3.1.10). Catalysed by enoyl-[acyl-carrier protein] reductase I: fabI.
21. Dodecanoyl-[acyl-carrier protein] + Malonyl-[acyl-carrier protein] => 3-Oxotetradecanoyl-[acp]. Dodecanoyl-[acyl-carrier protein] + Malonyl-[acyl-carrier protein] <=> 3-Oxotetradecanoyl-[acp] + CO2 + Acyl-carrier protein (R04726, EC 2.3.1.179). Catalysed by 3-oxoacyl-[acyl-carrier-protein] synthase II: fabF.
22. 3-Oxotetradecanoyl-[acp] => (3R)-3-Hydroxytetradecanoyl-[acyl-carrier protein]. (3R)-3-Hydroxytetradecanoyl-[acyl-carrier protein] + NADP+ <=> 3-Oxotetradecanoyl-[acp] + NADPH + H+ (R04566, EC 1.1.1.100). Catalysed by 3-oxoacyl-[acyl-carrier protein] reductase: LAU42_00245, LAU42_02125, fabG, LAU42_05075.
23. (3R)-3-Hydroxytetradecanoyl-[acyl-carrier protein] => trans-Tetradec-2-enoyl-[acp]. (3R)-3-Hydroxytetradecanoyl-[acyl-carrier protein] <=> trans-Tetradec-2-enoyl-[acp] + H2O (R04568, EC 4.2.1.59). Catalysed by 3-hydroxyacyl-[acyl-carrier-protein] dehydratase: fabZ.
24. trans-Tetradec-2-enoyl-[acp] => Tetradecanoyl-[acp]. Tetradecanoyl-[acp] + NAD+ <=> trans-Tetradec-2-enoyl-[acp] + NADH + H+ (R04966, EC 1.3.1.9). Catalysed by enoyl-[acyl-carrier protein] reductase I: fabI. Alternatively: Tetradecanoyl-[acp] + NADP+ <=> trans-Tetradec-2-enoyl-[acp] + NADPH + H+ (R04967, EC 1.3.1.10). Catalysed by enoyl-[acyl-carrier protein] reductase I: fabI.
25. Tetradecanoyl-[acp] + Malonyl-[acyl-carrier protein] => 3-Oxohexadecanoyl-[acp]. Tetradecanoyl-[acp] + Malonyl-[acyl-carrier protein] <=> 3-Oxohexadecanoyl-[acp] + CO2 + Acyl-carrier protein (R04968, EC 2.3.1.179). Catalysed by 3-oxoacyl-[acyl-carrier-protein] synthase II: fabF.
26. 3-Oxohexadecanoyl-[acp] => (3R)-3-Hydroxypalmitoyl-[acyl-carrier protein]. (3R)-3-Hydroxypalmitoyl-[acyl-carrier protein] + NADP+ <=> 3-Oxohexadecanoyl-[acp] + NADPH + H+ (R04543, EC 1.1.1.100). Catalysed by 3-oxoacyl-[acyl-carrier protein] reductase: LAU42_00245, LAU42_02125, fabG, LAU42_05075.
27. (3R)-3-Hydroxypalmitoyl-[acyl-carrier protein] => trans-Hexadec-2-enoyl-[acp]. (3R)-3-Hydroxypalmitoyl-[acyl-carrier protein] <=> trans-Hexadec-2-enoyl-[acp] + H2O (R04544, EC 4.2.1.59). Catalysed by 3-hydroxyacyl-[acyl-carrier-protein] dehydratase: fabZ.
28. trans-Hexadec-2-enoyl-[acp] => Hexadecanoyl-[acp]. Hexadecanoyl-[acp] + NAD+ <=> trans-Hexadec-2-enoyl-[acp] + NADH + H+ (R04969, EC 1.3.1.9). Catalysed by enoyl-[acyl-carrier protein] reductase I: fabI. Alternatively: Hexadecanoyl-[acp] + NADP+ <=> trans-Hexadec-2-enoyl-[acp] + NADPH + H+ (R04970, EC 1.3.1.10). Catalysed by enoyl-[acyl-carrier protein] reductase I: fabI.

[Reaction sequence 2 (genes listed for only part of it)]
1. Acetyl-CoA => Malonyl-CoA. ATP + Acetyl-CoA + HCO3- <=> ADP + Orthophosphate + Malonyl-CoA (R00742, EC 6.4.1.2). Catalysed by acetyl-CoA carboxylase, biotin carboxylase subunit: accC (LAU42_06265), accC (LAU42_08365); acetyl-CoA carboxylase carboxyl transferase subunit alpha: LAU42_07650; acetyl-CoA carboxylase carboxyl transferase subunit beta: accD (LAU42_07655); acetyl-CoA carboxylase biotin carboxyl carrier protein: accB (LAU42_06270), LAU42_08370.
2. Malonyl-CoA => Malonyl-[acyl-carrier protein]. Malonyl-CoA + Acyl-carrier protein <=> CoA + Malonyl-[acyl-carrier protein] (R01626, EC 2.3.1.39). Catalysed by [acyl-carrier-protein] S-malonyltransferase: fabD (LAU42_04725).
3. From the substrate of step 1: Acetyl-CoA => Acetyl-[acyl-carrier protein]. Reaction R01624. No gene is listed for this step.
4. Acetyl-[acyl-carrier protein] + Malonyl-[acyl-carrier protein] => Acetoacetyl-[acp]. Reaction R04355 (fabF), as in step 1 of reaction sequence 1.
  Alternative to steps 3-4: Acetyl-CoA + Malonyl-[acyl-carrier protein] => Acetoacetyl-[acp]. Acetyl-CoA + Malonyl-[acyl-carrier protein] <=> Acetoacetyl-[acp] + CoA + CO2 (R10707, EC 2.3.1.180). Catalysed by 3-oxoacyl-[acyl-carrier-protein] synthase III: LAU42_03530.

[Further reactions]
  Hexadecanoyl-[acp] => 3-Oxostearoyl-[acp]. Hexadecanoyl-[acp] + Malonyl-[acyl-carrier protein] <=> 3-Oxostearoyl-[acp] + Acyl-carrier protein + CO2 (R07762, EC 2.3.1.179). Catalysed by 3-oxoacyl-[acyl-carrier-protein] synthase II: fabF.
  3-Oxostearoyl-[acp] => (3R)-3-Hydroxyoctadecanoyl-[acyl-carrier protein]. 3-Oxostearoyl-[acp] + NADPH + H+ <=> (3R)-3-Hydroxyoctadecanoyl-[acyl-carrier protein] + NADP+ (R07763, EC 1.1.1.100). Catalysed by 3-oxoacyl-[acyl-carrier protein] reductase: LAU42_00245, LAU42_02125, fabG, LAU42_05075.
  (3R)-3-Hydroxyoctadecanoyl-[acyl-carrier protein] => (2E)-Octadecenoyl-[acp]. (3R)-3-Hydroxyoctadecanoyl-[acyl-carrier protein] <=> (2E)-Octadecenoyl-[acp] + H2O (R07764, EC 2.3.1.-, 4.2.1.-). Catalysed by 3-hydroxyacyl-[acyl-carrier-protein] dehydratase: fabZ.
  (2E)-Octadecenoyl-[acp] => Octadecanoyl-[acyl-carrier protein]. (2E)-Octadecenoyl-[acp] + NADH + H+ <=> Octadecanoyl-[acyl-carrier protein] + NAD+ (R07765, EC 1.3.1.9). Catalysed by enoyl-[acyl-carrier protein] reductase I: fabI.

Name of this pathway: Fatty acid metabolism - Macrococcus armenti
KEGG pathway mary01212
Class: Pathway map

[Modules complete in this genome]
  Fatty acid biosynthesis, initiation (M00082)
  Fatty acid biosynthesis, elongation (M00083)
